Glycine, serine and threonine metabolism in Nocardia veterana NBRC 100344
Subsystem of 1206743.4 (emmamglass/ProbioticsAndWomensHealth), a genome-scale metabolic model of Nocardia veterana NBRC 100344. It holds 32 reactions and 52 genes.
The model file names no subsystems; reactions are grouped by the subsystem or pathway that their identifiers have in BiGG, VMH, KEGG or MetaCyc, so a group may be only a fragment of its pathway.
Gene identifiers with a prefix, such as mauu:NCTC10437_05288, appear to be sequence matches in KEGG and can belong to other species.

1. choline,reduced-ferredoxin:oxygen oxidoreductase (rxn32749_c), EC 1.14.15.7
   Choline + 2 Reducedferredoxin + O2 + 2 H+ <=> Betaine aldehyde + 2 Oxidizedferredoxin + 2 H2O  (cytosol)
   Genes: mauu:NCTC10437_05288

2. Betaine-Aldehyde Dehydrogenase (rxn27728_c), EC 1.2.1.8
   H2O + NAD + Betaine aldehyde <=> BET + NADH + 2 H+  (cytosol)
   Genes: anc:GBB76_09075 or azc:AZC_1184 or star:G3545_24405 or snj:A7E77_00810

3. P-Cumic Alcohol:Nadp+ Oxidoreductase (rxn33145_c), EC 1.2.1.8
   H2O + NADP + Betaine aldehyde <=> NADPH + 2 H+ + BET  (cytosol)
   Genes: anc:GBB76_09075 or azc:AZC_1184 or star:G3545_24405 or snj:A7E77_00810

4. Creatine amidinohydrolase (rxn01142_c), EC 3.5.3.3
   Creatine + H2O => Urea + Sarcosine  (cytosol)
   Genes: cfn:CFAL_02435 or mamo:A6B35_32655

5. SARCOX-RXN (rxn31075_c), EC 1.5.3.1
   H2O + O2 + Sarcosine => H2O2 + Glycine + Formaldehyde  (cytosol)
   Genes: muz:H4N58_09940

6. Glycine-Cleavage Complex (Lipoylprotein), Mitochondrial (rxn30384_c), EC 1.4.4.2
   Glycine + H+ + Lipoylprotein <=> CO2 + S-Aminomethyldihydrolipoylprotein  (cytosol)
   Genes: nno:NONO_c31900

7. S-Aminomethyldihydrolipoylprotein:(6S)-Tetrahydrofolate Aminomethyltransferase (Ammonia-Forming) (rxn06600_c), EC 2.1.2.10
   S-Aminomethyldihydrolipoylprotein + Tetrahydrofolate <=> NH3 + 5-10-Methylenetetrahydrofolate + Dihydrolipolprotein  (cytosol)
   Genes: htr:EPV75_09235 or nno:NONO_c22820 or nde:NIDE1059

8. 5,10-Methylenetetrahydrofolate:glycine hydroxymethyltransferase (rxn38130_c), EC 2.1.2.1
   L-Serine + Tetrahydrofolate <=> H2O + Glycine + 5-10-Methylenetetrahydrofolate  (cytosol)
   Genes: aji:C0Z10_10315 or nno:NONO_c65460

9. dihydrolipoylprotein:NAD+ oxidoreductase (rxn30386_c), EC 1.8.1.4
   Dihydrolipolprotein + NAD <=> Lipoylprotein + NADH + H+  (cytosol)
   Genes: dru:Desru_3401 or ntp:CRH09_11370 or mdx:BTO20_29355 or nno:NONO_c71260 or gtn:GTNG_0925 or mtim:DIR46_25620

10. ATP:L-homoserine O-phosphotransferase (rxn38153_c), EC 2.7.1.39
   ATP + L-Homoserine => ADP + H+ + O-Phospho-L-homoserine  (cytosol)
   Genes: bgx:ESN35_08535 or abo:ABO_0042 or nno:NONO_c12440

11. O-Phospho-L-homoserine phospho-lyase (adding water) (rxn31088_c), EC 4.2.3.1, 4.2.99.2
   O-Phospho-L-homoserine + H2O => L-Threonine + Phosphate  (cytosol)
   Genes: nno:NONO_c12430

12. L-serine dehydratase (rxn30143_c), EC 4.3.1.19
   L-Threonine => NH3 + 2-Oxobutyrate  (cytosol)
   Genes: nno:NONO_c61320 or nno:NONO_c25560 or nno:NONO_c23960

13. Aminoacetone:Oxygen Oxidoreductase(Deaminating) (rxn33386_c), EC 1.4.3.21, 1.4.3.4
   Aminoacetone + H2O + O2 => NH3 + H2O2 + 2-Oxopropanal  (cytosol)
   Genes: nno:NONO_c42320

14. D-Glycerate Dehydrogenase (rxn38885_c), EC 1.1.1.79, 1.1.1.81
   NADP + Glycerate <=> Hydroxypyruvate + NADPH + H+  (cytosol)
   Genes: actn:L083_2737 or plap:EAO79_03370

15. D-Glycerate Dehydrogenase (rxn27943_c), EC 1.1.1.26, 1.1.1.29, 1.1.1.81
   NAD + Glycerate <=> NADH + H+ + Hydroxypyruvate  (cytosol)
   Genes: actn:L083_2737 or plap:EAO79_03370

16. Phosphoglycerate Dehydrogenase (rxn31801_c), EC 1.1.1.95
   NAD + 3-Phosphoglycerate <=> NADH + H+ + 3-Phosphonooxypyruvate  (cytosol)
   Genes: pswu:SY83_01475 or nno:NONO_c56850

17. 3Php Transaminase (rxn20630_c), EC 2.6.1.52
   phosphoserine + 2-Oxoglutarate <=> 3-Phosphonooxypyruvate + L-Glutamate  (cytosol)
   Genes: nno:NONO_c07190

18. L-2,4-diaminobutyrate:2-oxoglutarate 4-aminotransferase (rxn04786_c), EC 2.6.1.-, 2.6.1.76
   L-Aspartate4-semialdehyde + L-Glutamate <=> L-2,4-Diaminobutyrate + 2-Oxoglutarate  (cytosol)
   Genes: ntp:CRH09_28090 or nno:NONO_c56260

19. rxn07840 (rxn07840_c), EC 1.14.11.-, 1.14.11.55
   O2 + 2-Oxoglutarate + Ectoine => 5-Hydroxyectoine + CO2 + Succinate  (cytosol)
   Genes: nno:NONO_c56240

20. L-2,4-diaminobutyrate acetyltransferase (rxn04787_c), EC 2.3.1.178
   Acetyl-CoA + L-2,4-Diaminobutyrate => N-gamma-Acetyldiaminobutyrate + CoA + H+  (cytosol)
   Genes: ntp:CRH09_08815

21. Ectoine hydro-lyase (rxn04788_c), EC 4.2.1.108
   N-gamma-Acetyldiaminobutyrate <=> Ectoine + H2O  (cytosol)
   Genes: nno:NONO_c56250

22. R09800 (rxn16641_c), EC 3.5.4.44
   H2O + Ectoine <=> (2S)-2-acetamido-4-aminobutanoate  (cytosol)
   Genes: hadh:FRZ61_08310 or pbo:PACID_31230

23. L-O-Phosphoserine phosphohydrolase (rxn30983_c), EC 3.1.3.3
   H2O + phosphoserine => Phosphate + L-Serine  (cytosol)
   Genes: rter:IDM49_06510 or nno:NONO_c19700

24. Tryptophan Synthase (rxn33994_c), EC 4.2.1.20
   L-Serine + Indoleglycerol phosphate <=> H2O + L-Tryptophan + Glyceraldehyde3-phosphate  (cytosol)
   Genes: nno:NONO_c20770 or nno:NONO_c24510 or nno:NONO_c24500

25. L-Serine Ammonia-Lyase (rxn32961_c), EC 4.2.1.13, 4.3.1.17, 4.3.1.19
   L-Serine => NH3 + Pyruvate  (cytosol)
   Genes: nno:NONO_c61320 or nno:NONO_c25560 or nno:NONO_c23960

26. Cdp-Diacylglycerol:L-Serine 3-Phosphatidyltransferase (rxn06044_c), EC 2.7.8.8
   L-Serine + CDP-diacylglycerol <=> CMP + H+ + ps_BS  (cytosol)
   Genes: nno:NONO_c71540

27. L-Serine Hydro-Lyase (Adding Hydrogen Sulfide, L-Cysteine-Forming) (rxn05909_c), EC 4.2.1.22
   L-Serine + H+ + H2S <=> H2O + L-Cysteine  (cytosol)
   Genes: nno:NONO_c66200 or nno:NONO_c65690

28. CYSTATHIONINE-BETA-SYNTHASE-RXN (rxn30635_c), EC 4.2.1.22
   L-Serine + Homocysteine <=> H2O + (2R)-2-azaniumyl-4-{[(2R)-2-azaniumyl-2-carboxylatoethyl]sulfanyl}butanoate  (cytosol)
   Genes: nno:NONO_c66200 or nno:NONO_c65690

29. Aspartate Kinase (rxn27724_c), EC 2.7.2.4
   ATP + L-Aspartate <=> 4-Phospho-L-aspartate + ADP  (cytosol)
   Genes: nno:NONO_c03120

30. Aspartate-Semialdehyde Dehydrogenase (rxn33374_c), EC 1.2.1.11
   NADPH + H+ + 4-Phospho-L-aspartate <=> NADP + Phosphate + L-Aspartate4-semialdehyde  (cytosol)
   Genes: kci:CKCE_0405 or nfa:NFA_3190

31. Homoserine Dehydrogenase (rxn27933_c), EC 1.1.1.3
   NAD + L-Homoserine <=> NADH + H+ + L-Aspartate4-semialdehyde  (cytosol)
   Genes: nno:NONO_c12420

32. Homoserine Dehydrogenase (rxn27932_c), EC 1.1.1.3
   NADP + L-Homoserine <=> NADPH + H+ + L-Aspartate4-semialdehyde  (cytosol)
   Genes: nno:NONO_c12420